A KEGG organism pathway
Organism: Lemur catta (Ring-tailed lemur) (Eukaryotes > Animals > Mammals > Primates)
Derived from the reference map by orthology, which does not show that the pathway is active here.

Reactions:
- Sulfate => Adenylyl sulfate. ATP + Sulfate <=> Diphosphate + Adenylyl sulfate (R00529, EC 2.7.7.4). Catalysed by 3'-phosphoadenosine 5'-phosphosulfate synthase: PAPSS1 (123627731), PAPSS2 (123650412).
- Adenylyl sulfate => 3'-Phosphoadenylyl sulfate. ATP + Adenylyl sulfate <=> ADP + 3'-Phosphoadenylyl sulfate (R00509, EC 2.7.1.25). Catalysed by 3'-phosphoadenosine 5'-phosphosulfate synthase: PAPSS1, PAPSS2.

The pathway described above: Sulfur cycle - Lemur catta (Ring-tailed lemur)
KEGG pathway lcat01320
Class: Pathway map
